KBase model GCF_000014865.1: Glycerophospholipid metabolism
Organism: Magnetococcus marinus MC-1
62 reactions and 13 genes.
The model file names no subsystems; reactions are grouped by the subsystem or pathway that their identifiers have in BiGG, VMH, KEGG or MetaCyc, so a group may be only a fragment of its pathway.

- ATP + 1,2-Diacyl-sn-glycerol ditetradec-7-enoyl ⇌ ADP + 1,2-ditetradec-7-enoyl-sn-glycerol 3-phosphate in the cytosol. diacylglycerol kinase (n-C14:1) (EC 2.7.1.107), encoded by MMC1_RS11760.
- CTP + 1,2-ditetradec-7-enoyl-sn-glycerol 3-phosphate ⇌ PPi + H+ + CDP-1,2-ditetradec-7-enoylglycerol in the cytosol. CDP-diacylglycerol synthetase (n-C14:1) (EC 2.7.7.41), encoded by MMC1_RS09410.
- Glycerol-3-phosphate + CDP-1,2-ditetradec-7-enoylglycerol ⇌ CMP + Phosphatidylglycerophosphate ditetradec-7-enoyl in the cytosol. Phosphatidylglycerol synthase (n-C14:1) (EC 2.7.8.5), encoded by MMC1_RS09590 and MMC1_RS11865.
- H2O + Phosphatidylglycerophosphate ditetradec-7-enoyl → Phosphate + H+ + Phosphatidylglycerol ditetradec-7-enoyl in the cytosol. phosphatidylglycerol phosphate phosphatase (n-C14:1) (EC 3.1.3.27), encoded by MMC1_RS02545.
- L-Serine + CDP-1,2-ditetradec-7-enoylglycerol → CMP + 2 H+ + phosphatidylserine ditetradec-7-enoyl in the cytosol. Phosphatidylserine syntase (n-C14:1) (EC 2.7.8.8), encoded by MMC1_RS04615.
- 2 H+ + phosphatidylserine ditetradec-7-enoyl ⇌ CO2 + phosphatidylethanolamine ditetradec-7-enoyl in the cytosol. Phosphatidylserine decarboxylase (n-C14:1) (EC 4.1.1.65), encoded by MMC1_RS04610.
- H2O + Glycerophosphoglycerol → H+ + Glycerol-3-phosphate + Glycerol in the cytosol. Glycerophosphodiester phosphodiesterase (Glycerophosphoglycerol) (EC 3.1.4.46), encoded by MMC1_RS03315.
- NADP + Glycerol-3-phosphate ⇌ NADPH + H+ + Glycerone-phosphate in the cytosol. sn-Glycerol-3-phosphate:NADP+ 2-oxidoreductase (EC 1.1.1.94), encoded by MMC1_RS03790.
- NAD + Glycerol-3-phosphate ⇌ NADH + H+ + Glycerone-phosphate in the cytosol. sn-Glycerol-3-phosphate:NAD+ 2-oxidoreductase (EC 1.1.1.8, 1.1.1.94), encoded by MMC1_RS03790.
- FAD + H+ + Glycerol-3-phosphate ⇌ Glycerone-phosphate + FADH2 in the cytosol. sn-Glycerol-3-phosphate:(acceptor) 2-oxidoreductase (EC 1.1.5.3, 1.1.99.5), encoded by MMC1_RS12955.
- H+ + Glycerol-3-phosphate + Octadecanoyl-ACP → ACP + 1-octadecanoyl-sn-glycerol 3-phosphate in the cytosol. glycerol-3-phosphate acyltransferase (C18:0) (EC 2.3.1.15), encoded by MMC1_RS08390 and MMC1_RS18825.
- 2 H+ + Octadecanoyl-ACP + 1-octadecanoyl-sn-glycerol 3-phosphate → ACP + 1,2-dioctadecanoyl-sn-glycerol 3-phosphate in the cytosol. 1-octadecanoyl-sn-glycerol 3-phosphate O-acyltransferase (n-C18:0) (EC 2.3.1.51), encoded by MMC1_RS11915.
- CTP + 1,2-dioctadecanoyl-sn-glycerol 3-phosphate ⇌ PPi + H+ + CDP-1,2-dioctadecanoylglycerol in the cytosol. CDP-diacylglycerol synthetase (n-C18:0) (EC 2.7.7.41), encoded by MMC1_RS09410.
- L-Serine + CDP-1,2-dioctadecanoylglycerol → CMP + 2 H+ + phosphatidylserine dioctadecanoyl in the cytosol. Phosphatidylserine syntase (n-C18:0) (EC 2.7.8.8), encoded by MMC1_RS04615.
- 2 H+ + phosphatidylserine dioctadecanoyl ⇌ CO2 + phosphatidylethanolamine dioctadecanoyl in the cytosol. Phosphatidylserine decarboxylase (n-C18:0) (EC 4.1.1.65), encoded by MMC1_RS04610.
- Glycerol-3-phosphate + CDP-1,2-dioctadecanoylglycerol ⇌ CMP + Phosphatidylglycerophosphate dioctadecanoyl in the cytosol. Phosphatidylglycerol synthase (n-C18:0) (EC 2.7.8.5), encoded by MMC1_RS09590 and MMC1_RS11865.
- H2O + Phosphatidylglycerophosphate dioctadecanoyl → Phosphate + H+ + Phosphatidylglycerol dioctadecanoyl in the cytosol. phosphatidylglycerol phosphate phosphatase (n-C18:0) (EC 3.1.3.27), encoded by MMC1_RS02545.
- ATP + 1,2-Diacyl-sn-glycerol dioctadecanoyl ⇌ ADP + 1,2-dioctadecanoyl-sn-glycerol 3-phosphate in the cytosol. diacylglycerol kinase (n-C18:0) (EC 2.7.1.107), encoded by MMC1_RS11760.
- Glycerol-3-phosphate + CDP-1,2-dihexadecanoylglycerol ⇌ CMP + Phosphatidylglycerophosphate dihexadecanoyl in the cytosol. Phosphatidylglycerol synthase (n-C16:0) (EC 2.7.8.5), encoded by MMC1_RS09590 and MMC1_RS11865.
- H2O + Phosphatidylglycerophosphate dihexadecanoyl → Phosphate + H+ + Phosphatidylglycerol dihexadecanoyl in the cytosol. phosphatidylglycerol phosphate phosphatase (n-C16:0) (EC 3.1.3.27), encoded by MMC1_RS02545.
- Glycerol-3-phosphate + CDP-1,2-dioctadec-11-enoylglycerol ⇌ CMP + Phosphatidylglycerophosphate dioctadec-11-enoyl in the cytosol. Phosphatidylglycerol synthase (n-C18:1) (EC 2.7.8.5), encoded by MMC1_RS09590 and MMC1_RS11865.
- H2O + Phosphatidylglycerophosphate dioctadec-11-enoyl → Phosphate + H+ + Phosphatidylglycerol dioctadec-11-enoyl in the cytosol. phosphatidylglycerol phosphate phosphatase (n-C18:1) (EC 3.1.3.27), encoded by MMC1_RS02545.
- Glycerol-3-phosphate + Dodecanoyl-ACP → ACP + 1-dodecanoyl-sn-glycerol 3-phosphate in the cytosol. glycerol-3-phosphate acyltransferase (C12:0) (EC 2.3.1.15), encoded by MMC1_RS08390 and MMC1_RS18825.
- H+ + Dodecanoyl-ACP + 1-dodecanoyl-sn-glycerol 3-phosphate → ACP + 1,2-didodecanoyl-sn-glycerol 3-phosphate in the cytosol. 1-tetradecanoyl-sn-glycerol 3-phosphate O-acyltransferase (n-C12:0) (EC 2.3.1.51), encoded by MMC1_RS11915.
- CTP + 1,2-didodecanoyl-sn-glycerol 3-phosphate ⇌ PPi + H+ + CDP-1,2-didodecanoylglycerol in the cytosol. CDP-diacylglycerol synthetase (n-C12:0) (EC 2.7.7.41), encoded by MMC1_RS09410.
- L-Serine + CDP-1,2-didodecanoylglycerol → CMP + 2 H+ + phosphatidylserine didodecanoyl in the cytosol. Phosphatidylserine syntase (n-C12:0) (EC 2.7.8.8), encoded by MMC1_RS04615.
- 2 H+ + phosphatidylserine didodecanoyl ⇌ CO2 + phosphatidylethanolamine didodecanoyl in the cytosol. Phosphatidylserine decarboxylase (n-C12:0) (EC 4.1.1.65), encoded by MMC1_RS04610.
- Glycerol-3-phosphate + CDP-1,2-didodecanoylglycerol ⇌ CMP + Phosphatidylglycerophosphate didodecanoyl in the cytosol. Phosphatidylglycerol synthase (n-C12:0) (EC 2.7.8.5), encoded by MMC1_RS09590 and MMC1_RS11865.
- H2O + Phosphatidylglycerophosphate didodecanoyl → Phosphate + H+ + Phosphatidylglycerol didodecanoyl in the cytosol. phosphatidylglycerol phosphate phosphatase (n-C14:0) (EC 3.1.3.27), encoded by MMC1_RS02545.
- ATP + 1,2-Diacyl-sn-glycerol didodecanoyl ⇌ ADP + 1,2-didodecanoyl-sn-glycerol 3-phosphate in the cytosol. diacylglycerol kinase (n-C12:0) (EC 2.7.1.107), encoded by MMC1_RS11760.
- Glycerol-3-phosphate + Myristoyl-ACP → ACP + 1-tetradecanoyl-sn-glycerol 3-phosphate in the cytosol. glycerol-3-phosphate acyltransferase (C14:0) (EC 2.3.1.15), encoded by MMC1_RS08390 and MMC1_RS18825.
- H+ + Myristoyl-ACP + 1-tetradecanoyl-sn-glycerol 3-phosphate → ACP + 1,2-ditetradecanoyl-sn-glycerol 3-phosphate in the cytosol. 1-tetradecanoyl-sn-glycerol 3-phosphate O-acyltransferase (n-C14:0) (EC 2.3.1.51), encoded by MMC1_RS11915.
- CTP + 1,2-ditetradecanoyl-sn-glycerol 3-phosphate ⇌ PPi + H+ + CDP-1,2-ditetradecanoylglycerol in the cytosol. CDP-diacylglycerol synthetase (n-C14:0) (EC 2.7.7.41), encoded by MMC1_RS09410.
- L-Serine + CDP-1,2-ditetradecanoylglycerol → CMP + 2 H+ + phosphatidylserine ditetradecanoyl in the cytosol. Phosphatidylserine syntase (n-C14:0) (EC 2.7.8.8), encoded by MMC1_RS04615.
- 2 H+ + phosphatidylserine ditetradecanoyl ⇌ CO2 + phosphatidylethanolamine ditetradecanoyl in the cytosol. Phosphatidylserine decarboxylase (n-C14:0) (EC 4.1.1.65), encoded by MMC1_RS04610.
- Glycerol-3-phosphate + CDP-1,2-ditetradecanoylglycerol ⇌ CMP + Phosphatidylglycerophosphate ditetradecanoyl in the cytosol. Phosphatidylglycerol synthase (n-C14:0) (EC 2.7.8.5), encoded by MMC1_RS09590 and MMC1_RS11865.
- H2O + Phosphatidylglycerophosphate ditetradecanoyl → Phosphate + H+ + Phosphatidylglycerol ditetradecanoyl in the cytosol. phosphatidylglycerol phosphate phosphatase (n-C14:0) (EC 3.1.3.27), encoded by MMC1_RS02545.
- ATP + 1,2-Diacyl-sn-glycerol ditetradecanoyl ⇌ ADP + 1,2-ditetradecanoyl-sn-glycerol 3-phosphate in the cytosol. diacylglycerol kinase (n-C14:0) (EC 2.7.1.107), encoded by MMC1_RS11760.
- 2 H+ + Glycerol-3-phosphate + Octadecenoyl-ACP → ACP + 1-octadec-11-enoyl-sn-glycerol 3-phosphate in the cytosol. glycerol-3-phosphate acyltransferase (C18:1) (EC 2.3.1.15), encoded by MMC1_RS08390 and MMC1_RS18825.
- H+ + Octadecenoyl-ACP + 1-octadec-11-enoyl-sn-glycerol 3-phosphate → ACP + 1,2-dioctadec-11-enoyl-sn-glycerol 3-phosphate in the cytosol. 1-octadec-7-enoyl-sn-glycerol 3-phosphate O-acyltransferase (n-C18:1) (EC 2.3.1.51), encoded by MMC1_RS11915.
- ATP + 1,2-Diacyl-sn-glycerol dioctadec-11-enoyl ⇌ ADP + 1,2-dioctadec-11-enoyl-sn-glycerol 3-phosphate in the cytosol. diacylglycerol kinase (n-C18:1) (EC 2.7.1.107), encoded by MMC1_RS11760.
- CTP + 1,2-dioctadec-11-enoyl-sn-glycerol 3-phosphate ⇌ PPi + H+ + CDP-1,2-dioctadec-11-enoylglycerol in the cytosol. CDP-diacylglycerol synthetase (n-C18:1) (EC 2.7.7.41), encoded by MMC1_RS09410.
- L-Serine + CDP-1,2-dioctadec-11-enoylglycerol → CMP + 2 H+ + phosphatidylserine dioctadec-11-enoyl in the cytosol. Phosphatidylserine syntase (n-C18:1) (EC 2.7.8.8), encoded by MMC1_RS04615.
- 2 H+ + phosphatidylserine dioctadec-11-enoyl ⇌ CO2 + phosphatidylethanolamine dioctadec-11-enoyl in the cytosol. Phosphatidylserine decarboxylase (n-C18:1) (EC 4.1.1.65), encoded by MMC1_RS04610.
- 2 H+ + Glycerol-3-phosphate + Tetradecenoyl-ACP → ACP + 1-tetradec-7-enoyl-sn-glycerol 3-phosphate in the cytosol. glycerol-3-phosphate acyltransferase (C14:1) (EC 2.3.1.15), encoded by MMC1_RS08390 and MMC1_RS18825.
- H+ + Tetradecenoyl-ACP + 1-tetradec-7-enoyl-sn-glycerol 3-phosphate → ACP + 1,2-ditetradec-7-enoyl-sn-glycerol 3-phosphate in the cytosol. 1-tetradec-7-enoyl-sn-glycerol 3-phosphate O-acyltransferase (n-C14:1) (EC 2.3.1.51), encoded by MMC1_RS11915.
- 2 H+ + Glycerol-3-phosphate + Hexadecenoyl-ACP → ACP + 1-hexadec-9-enoyl-sn-glycerol 3-phosphate in the cytosol. glycerol-3-phosphate acyltransferase (C16:1) (EC 2.3.1.15), encoded by MMC1_RS08390 and MMC1_RS18825.
- H+ + Hexadecenoyl-ACP + 1-hexadec-9-enoyl-sn-glycerol 3-phosphate → ACP + 1,2-dihexadec-9-enoyl-sn-glycerol 3-phosphate in the cytosol. 1-hexadec-7-enoyl-sn-glycerol 3-phosphate O-acyltransferase (n-C16:1) (EC 2.3.1.51), encoded by MMC1_RS11915.
- CTP + 1,2-dihexadec-9-enoyl-sn-glycerol 3-phosphate ⇌ PPi + H+ + CDP-1,2-dihexadec-9-enoylglycerol in the cytosol. CDP-diacylglycerol synthetase (n-C16:1) (EC 2.7.7.41), encoded by MMC1_RS09410.
- L-Serine + CDP-1,2-dihexadec-9-enoylglycerol → CMP + 2 H+ + phosphatidylserine dihexadec-9-enoyl in the cytosol. Phosphatidylserine syntase (n-C16:1) (EC 2.7.8.8), encoded by MMC1_RS04615.
- 2 H+ + phosphatidylserine dihexadec-9-enoyl ⇌ CO2 + phosphatidylethanolamine dihexadec-9enoyl in the cytosol. Phosphatidylserine decarboxylase (n-C16:1) (EC 4.1.1.65), encoded by MMC1_RS04610.
- Glycerol-3-phosphate + CDP-1,2-dihexadec-9-enoylglycerol ⇌ CMP + Phosphatidylglycerophosphate dihexadec-9-enoyl in the cytosol. Phosphatidylglycerol synthase (n-C16:1) (EC 2.7.8.5), encoded by MMC1_RS09590 and MMC1_RS11865.
- H2O + Phosphatidylglycerophosphate dihexadec-9-enoyl → Phosphate + H+ + Phosphatidylglycerol dihexadec-9-enoyl in the cytosol. phosphatidylglycerol phosphate phosphatase (n-C16:1) (EC 3.1.3.27), encoded by MMC1_RS02545.
- ATP + 1,2-Diacyl-sn-glycerol dihexadec-9-enoyl ⇌ ADP + 1,2-dihexadec-9-enoyl-sn-glycerol 3-phosphate in the cytosol. diacylglycerol kinase (n-C16:1) (EC 2.7.1.107), encoded by MMC1_RS11760.
- 2 H+ + Glycerol-3-phosphate + Palmitoyl-ACP → ACP + 1-hexadecanoyl-sn-glycerol 3-phosphate in the cytosol. glycerol-3-phosphate acyltransferase (C16:0) (EC 2.3.1.15), encoded by MMC1_RS08390 and MMC1_RS18825.
- H+ + Palmitoyl-ACP + 1-hexadecanoyl-sn-glycerol 3-phosphate → ACP + 1,2-dihexadecanoyl-sn-glycerol 3-phosphate in the cytosol. 1-hexadecanoyl-sn-glycerol 3-phosphate O-acyltransferase (n-C16:0) (EC 2.3.1.51), encoded by MMC1_RS11915.
- ATP + 1,2-Diacyl-sn-glycerol dihexadecanoyl ⇌ ADP + 1,2-dihexadecanoyl-sn-glycerol 3-phosphate in the cytosol. diacylglycerol kinase (n-C16:0) (EC 2.7.1.107), encoded by MMC1_RS11760.
- CTP + 1,2-dihexadecanoyl-sn-glycerol 3-phosphate ⇌ PPi + H+ + CDP-1,2-dihexadecanoylglycerol in the cytosol. CDP-diacylglycerol synthetase (n-C16:0) (EC 2.7.7.41), encoded by MMC1_RS09410.
- L-Serine + CDP-1,2-dihexadecanoylglycerol → CMP + 2 H+ + phosphatidylserine dihexadecanoyl in the cytosol. Phosphatidylserine syntase (n-C16:0) (EC 2.7.8.8), encoded by MMC1_RS04615.
- 2 H+ + phosphatidylserine dihexadecanoyl ⇌ CO2 + phosphatidylethanolamine dihexadecanoyl in the cytosol. Phosphatidylserine decarboxylase (n-C16:0) (EC 4.1.1.65), encoded by MMC1_RS04610.
- H2O + Glycerophosphocholine → H+ + Glycerol-3-phosphate + Choline in the cytosol. sn-Glycero-3-phosphocholine glycerophosphohydrolase (EC 3.1.4.2, 3.1.4.46), encoded by MMC1_RS03315.
- H2O + Glycerophosphoethanolamine → H+ + Glycerol-3-phosphate + Aminoethanol in the cytosol. sn-Glycero-3-phosphoethanolamine glycerophosphohydrolase (EC 3.1.4.2, 3.1.4.46), encoded by MMC1_RS03315.

Genes: MMC1_RS11915, MMC1_RS11760, MMC1_RS09410, MMC1_RS04615, MMC1_RS03315, MMC1_RS04610, MMC1_RS02545, MMC1_RS03790, MMC1_RS08390, MMC1_RS18825, MMC1_RS09590, MMC1_RS11865, MMC1_RS12955